Polyketide sugar unit biosynthesis in Thermoanaerobacter pseudethanolicus (strain ATCC 33223 / 39E)
Subsystem of Path2Models BMID000000141086, a genome-scale metabolic model of Thermoanaerobacter pseudethanolicus (strain ATCC 33223 / 39E). It holds 4 reactions and 8 genes.
The model assigns no subsystems; reactions are grouped by the KEGG pathway of their KEGG reaction, so a group may be only a fragment of its pathway. Arrows are two-way because the pipeline did not curate directions.

1. dTDP-6-deoxy-L-talose:NADP+ 4-oxidoreductase (MNXR19172_i), EC 1.1.1.133, 1.1.1.134
   H(+) + dTDP-4-dehydro-6-deoxy-L-mannose(2-) + NADPH <-> NADP(+) + dTDP-6-deoxy-beta-L-mannose  (intracellular)
   Genes: Teth39_1626 or MetaCyc_GH4W_1667_MONOMER

2. dTDP-4-dehydro-6-deoxy-D-glucose 3,5-epimerase (MNXR20325_i), EC 5.1.3.13
   dTDP-4-dehydro-6-deoxy-L-mannose(2-) <-> dTDP-4-dehydro-6-deoxy-alpha-D-glucose  (intracellular)
   Genes: Teth39_1625 or MetaCyc_GH4W_1666_MONOMER

3. dTDPglucose 4,6-hydro-lyase (MNXR5009_i), EC 4.2.1.46
   H2O + dTDP-4-dehydro-6-deoxy-alpha-D-glucose <-> dTDP-alpha-D-glucose  (intracellular)
   Genes: Teth39_1628 or MetaCyc_GH4W_1669_MONOMER

4. dTTP:alpha-D-glucose-1-phosphate thymidylyltransferase (MNXR31449_i), EC 2.7.7.24, 2.7.7.33
   H(+) + diphosphate(3-) + dTDP-alpha-D-glucose <-> H(+) + dTTP(3-) + alpha-D-glucose 1-phosphate(2-)  (intracellular)
   Genes: Teth39_1627 or MetaCyc_GH4W_1668_MONOMER